BETA-ALANINE METABOLISM in an organism or community that the file does not name
Subsystem of AUG15_reduced_model_CF_WT_P4_Bio141 (LewisLabUCSD/iCHO3K), a genome-scale metabolic model of an organism or community that the file does not name. It holds 10 reactions and 25 genes.

1. Aminobutyraldehyde dehydrogenase (mitochondrial) (ABUTDm), EC 1.2.1.-, 1.2.1.19, 1.2.1.3
   h2o + NAD+ + 4-aminobutanal => 2 H+ + NADH + 4-aminobutanoate  (mitochondrion)
   Genes: Aldh2

2. aspartate 1-decarboxylase (ASP1DC), EC 4.1.1.11, 4.1.1.15
   l-aspartate(1-) + H+ => co2 + beta-alanine  (cytosol)
   Genes: Gad1 or Gad2

3. carnosine synthase (CARNS1)
   atp c10h12n5o13p3 + beta-alanine + l-histidine => H+ + phosphate + adp c10h12n5o10p2 + l-carnosine  (cytosol)
   Genes: Carns1

4. Nalpha-(beta-alanyl)-L-histidine hydrolase IR (NBAHH_ir)
   h2o + l-carnosine => beta-alanine + l-histidine  (cytosol)
   Genes: Cndp1 or Cndp2

5. Propenoyl-CoA hydrolase (m) (PRPNCOAHYDm), EC 4.2.1.116, 4.2.1.17
   h2o + acryloyl-coa(4-) => 3-hydroxypropionyl-coa  (mitochondrion)
   Genes: Echs1 or (Hadha and Hadhb) or Auh or Ehhadh

6. 3-hydroxyisobutyryl-Coenzyme A hydrolase (mitochondrial) (r0596), EC 3.1.2.4
   h2o + 3-hydroxypropionyl-coa => CoA + H+ + 3-hydroxypropanoate  (mitochondrion)
   Genes: Hibch

7. Spermidine:(acceptor) oxidoreductase (SPMDOX)
   h2o + o2 + spermidine => hydrogen peroxide + 4-aminobutanal + 1 3 diaminopropane c3h12n2  (cytosol)
   Genes: Smox

8. 1,3-Diaminopropane:oxygen oxidoreductase (deaminating) (13DAMPPOX)
   h2o + o2 + 1 3 diaminopropane c3h12n2 => ammonium + hydrogen peroxide + beta-aminopropion aldehyde  (cytosol)
   Genes: Aoc3 or LOC100771382 or Aoc2 or LOC100763954

9. beta-Aminopropion aldehyde:NAD+ oxidoreductase (BAMPPALDOX)
   h2o + NAD+ + beta-aminopropion aldehyde => 2 H+ + NADH + beta-alanine  (cytosol)
   Genes: LOC100757658 or Aldh7a1 or Aldh9a1 or Aldh1b1 or Aldh1a2 or LOC100761706

10. Aminobutyraldehyde dehydrogenase (ABUTD), EC 1.2.1.-, 1.2.1.19, 1.2.1.3
   h2o + NAD+ + 4-aminobutanal => 2 H+ + NADH + 4-aminobutanoate  (cytosol)
   Genes: Aldh9a1 or LOC100761706 or LOC100768367 or LOC100768654